Automatically generated from KEGG database (eljungqvist/eciGEL): Toluene degradation
Organism: an organism or community that the file does not name
11 reactions and 6 genes.

- 4-Methylmuconolactone + 0.660451 prot_AKU26709.1 => H+ + 3-Methyl-cis,cis-hexadienedioate in the cytosol. 4-Methylmuconolactone lyase (decyclizing) (EC 5.5.1.1), encoded by IB49_09890. Included by getKEGGModelForOrganism (using HMMs)
- H+ + 3-Methyl-cis,cis-hexadienedioate + 0.00423008 prot_AKU26709.1 => 3-Methylmuconolactone in the cytosol. muconate cycloisomerase (EC 5.5.1.1), encoded by IB49_09890. Included by getKEGGModelForOrganism (using HMMs)
- 3-Methylmuconolactone + 1.09025 prot_AKU26709.1 => H+ + 3-Methyl-cis,cis-hexadienedioate in the cytosol. muconate cycloisomerase (reversible) (EC 5.5.1.1), encoded by IB49_09890. Included by getKEGGModelForOrganism (using HMMs)
- H2O + NAD+ + 3-Hydroxybenzaldehyde + 0.332011 prot_AKU26059.1 => NADH + 2 H+ + 3-Hydroxybenzoate in the cytosol. 3-hydroxybenzaldehyde:NAD+ oxidoreductase (EC 1.2.1.28, 1.2.1.64), encoded by IB49_05715. Included by getKEGGModelForOrganism (using HMMs)
- H2O + NADP+ + 4-Hydroxy-3-methylbenzaldehyde + 2.33624 prot_AKU25377.1 => NADPH + H+ + 4-Hydroxy-3-methylbenzoate in the cytosol. 4-hydroxy-3-methylbenzaldehyde:NADP+ oxidoreductase (EC 1.2.1.96), encoded by IB49_01455. Included by getKEGGModelForOrganism (using HMMs)
- NAD+ + (Hydroxymethylphenyl)succinyl-CoA + 0.0966847 prot_AKU25214.1 => NADH + H+ + Benzoylsuccinyl-CoA in the cytosol. (3S)-3-Hydroxyacyl-CoA:NAD+ oxidoreductase (EC 1.1.1.35), encoded by IB49_00240. Included by getKEGGModelForOrganism (using HMMs)
- NADH + H+ + Benzoylsuccinyl-CoA + 0.402423 prot_AKU25214.1 => NAD+ + (Hydroxymethylphenyl)succinyl-CoA in the cytosol. (3S)-3-Hydroxyacyl-CoA:NAD+ oxidoreductase (reversible) (EC 1.1.1.35), encoded by IB49_00240. Included by getKEGGModelForOrganism (using HMMs)
- (Hydroxymethylphenyl)succinyl-CoA + 5.01573 prot_AKU27988.1 => H2O + E-Phenylitaconyl-CoA in the cytosol. (reversible) (EC 4.2.1.-), encoded by IB49_18375. Included by getKEGGModelForOrganism (using HMMs)
- 2 Reduced electron-transferring flavoprotein + E-Phenylitaconyl-CoA + 0.258273 prot_AKU25213.1 => 2 H+ + 2 Electron-transferring flavoprotein + Benzylsuccinyl-CoA in the cytosol. (R)-benzylsuccinyl-CoA:electron transfer flavoprotein oxidoreductase (reversible) (EC 1.3.8.3), encoded by IB49_00235. Included by getKEGGModelForOrganism (using HMMs)
- 2 H+ + 2 Electron-transferring flavoprotein + Benzylsuccinyl-CoA + 10.4713 prot_AKU25213.1 => 2 Reduced electron-transferring flavoprotein + E-Phenylitaconyl-CoA in the cytosol. (R)-benzylsuccinyl-CoA:electron transfer flavoprotein oxidoreductase (EC 1.3.8.3), encoded by IB49_00235. Included by getKEGGModelForOrganism (using HMMs)
- H2O + E-Phenylitaconyl-CoA + 0.0528453 prot_AKU27988.1 => (Hydroxymethylphenyl)succinyl-CoA in the cytosol. rxn03878 (EC 4.2.1.-), encoded by IB49_18375. Included by getKEGGModelForOrganism (using HMMs)